AGORA2 Escherichia coli KTE70: genome-scale metabolic model of Escherichia coli KTE70 (version 2.01)
AGORA2 reconstructs the metabolism of human-associated microbes: drafts from KBase/ModelSEED refined with the DEMETER pipeline (Heinken et al. 2023, PMID 36658342).

The model has 3593 reactions, 3126 metabolites and 1415 genes. Metabolites by compartment: cytosol 2010, extracellular space 558, periplasm 558.

Subsystems (reactions, genes):
- Transport, periplasmatic: 1151, 0
- Exchange/demand reaction: 578, 111
- Glycerophospholipid metabolism: 205, 73
- Drug metabolism: 183, 4
- Fatty acid synthesis: 133, 15
- Nucleotide interconversion: 85, 72
- Arginine and proline metabolism: 43, 63
- Reactions with no subsystem: 41, 20
- Cell wall biosynthesis: 39, 38
- Xenobiotics metabolism: 38, 45
- Glycolysis/gluconeogenesis: 36, 65
- Pyruvate metabolism: 35, 74
- Valine, leucine, and isoleucine metabolism: 33, 38
- Phenylalanine metabolism: 33, 41
- Fructose and mannose metabolism: 31, 55
- Lipopolysaccharide biosynthesis: 31, 35
- Pentose phosphate pathway: 30, 42
- Methionine and cysteine metabolism: 30, 46
- Pentose and glucuronate interconversions: 29, 58
- Folate metabolism: 29, 32
- Ubiquinone and other terpenoid-quinone biosynthesis: 28, 17
- Starch and sucrose metabolism: 27, 29
- Citric acid cycle: 26, 43
- Pyrimidine synthesis: 23, 22
- Flavonoid, isoflavonoid, and polyphenol metabolism: 22, 20
- Lysine metabolism: 21, 24
- Fatty acid oxidation: 21, 22
- Vitamin B12 metabolism: 21, 16
- Glycine, serine, alanine, and threonine metabolism: 21, 38
- Glyoxylate and dicarboxylate metabolism: 20, 41
- Aminosugar metabolism: 20, 36
- NAD metabolism: 20, 29
- Terpenoid backbone biosynthesis: 20, 16
- Tryptophan metabolism: 18, 27
- Peptide metabolism: 18, 9
- Biotin metabolism: 17, 11
- Purine catabolism: 16, 20
- Vitamin B2 metabolism: 16, 19
- Histidine metabolism: 16, 17
- Propanoate metabolism: 15, 24
- Vitamin B6 metabolism: 15, 22
- Miscellaneous: 15, 25
- Thiamine metabolism: 15, 22
- Galactose metabolism: 15, 26
- Pyrimidine catabolism: 14, 18
- Sulfur metabolism: 14, 21
- CoA synthesis: 13, 11
- Glutamate metabolism: 13, 22
- Purine synthesis: 13, 14
- Sphingolipid metabolism: 13, 8
- Alanine and aspartate metabolism: 13, 20
- Glutathione metabolism: 12, 22
- Tyrosine metabolism: 11, 21
- Butanoate metabolism: 9, 10
- Urea cycle: 9, 19
- Heme synthesis: 9, 9
- Inositol phosphate metabolism: 9, 8
- Ascorbate and aldarate metabolism: 8, 11
- Beta-alanine metabolism: 8, 17
- N-glycan degradation: 8, 8
- Nucleotide sugar metabolism: 7, 20
- Bile acid metabolism: 6, 2
- Plant polysaccharide degradation: 6, 5
- Others: 6, 8
- Methane metabolism: 5, 6
- Cholesterol metabolism: 5, 4
- O-glycan degradation: 5, 2
- Unassigned: 5, 8
- Aminobenzoate degradation: 4, 7
- Nucleotide salvage pathway: 4, 6
- Phenylpropanoid biosynthesis: 4, 2
- Squalene and cholesterol synthesis: 4, 8
- Primary amine metabolism: 4, 5
- Geraniol degradation: 4, 9
- Nitrogen metabolism: 4, 4
- Vitamin A metabolism: 4, 10
- Zeatin biosynthesis: 3, 3
- Fluorobenzoate degradation: 3, 1
- Benzoate degradation: 3, 2
- Tetrahydrobiopterin metabolism: 3, 2
- Fatty acid biosynthesis: 3, 2
- Taurine and hypotaurine metabolism: 3, 7
- Selenoamino acid metabolism: 3, 6
- ROS detoxification: 3, 9
- Toluene degradation: 2, 3
- Atrazine degradation: 2, 2
- Oxidative phosphorylation: 2, 3
- Steroid metabolism: 2, 4
- Biosynthesis of siderophore group nonribosomal peptides: 2, 4
- Diterpenoid biosynthesis: 2, 1
- tRNA Charging: 2, 3
- Histone phosphorylation: 2, 6
- Limonene and pinene degradation: 2, 3
- Naphthalene degradation: 2, 4
- CoA catabolism: 2, 3
- Isoquinoline alkaloid biosynthesis: 2, 2
- Carbon fixation pathways in prokaryotes: 1, 4
- Glycine, serine and threonine metabolism: 1, 1
- Transport, extracellular: 1, 0
- C5-branched dibasic acid metabolism: 1, 1
- Nicotine degradation: 1, 1
- Heparan sulfate degradation: 1, 1
- Glycosphingolipid metabolism: 1, 2
- Arachidonic acid metabolism: 1, 2
- D-Arginine and D-ornithine metabolism: 1, 2
- Cyanoamino acid metabolism: 1, 3
- Lipoate metabolism: 1, 2
- Carbon fixation in photosynthetic organisms: 1, 1
- Bile acid synthesis: 1, 7